Transport of unknown mechanism in an organism or community that the file does not name
Subsystem of Mergem of iABA974 (mergem v1.1.0) (AzizBenA/iABA974_SoF1_GEM), a genome-scale metabolic model of an organism or community that the file does not name. It holds 2 reactions.
The model file names no subsystems; reactions are grouped by the subsystem or pathway that their identifiers have in BiGG, VMH, KEGG or MetaCyc, so a group may be only a fragment of its pathway.

1. 4 Aminobenzoate mitochondrial transport via diffusion
   4-Aminobenzoate [cytosol] ⇌ 4-Aminobenzoate [extracellular space]

Boundary reactions, extracellular space, closed by default: 2-Aminoethylphosphonate.